Valine, leucine and isoleucine biosynthesis - Acinetobacter baumannii AC29
KEGG pathway abw00290
Organism: Acinetobacter baumannii AC29 (Prokaryotes > Bacteria > other Gammaproteobacteria > Acinetobacter)
Genes are placed on KEGG's reference pathway by orthology. The organism may not use every step.
Class: Metabolism > Amino acid metabolism

[Valine/isoleucine biosynthesis, pyruvate => valine / 2-oxobutanoate => isoleucine (module M00019, complete in this genome)]
1. Pyruvate => (S)-2-Acetolactate. (S)-2-Acetolactate + CO2 <=> 2 Pyruvate (R00226, EC 2.2.1.6). Catalysed by acetolactate synthase I/II/III large subunit: BL01_11495, BL01_16820; acetolactate synthase I/III small subunit: BL01_16815.
2. (S)-2-Acetolactate <=> 3-Hydroxy-3-methyl-2-oxobutanoic acid (R05071, EC 1.1.1.86). Catalysed by ketol-acid reductoisomerase: BL01_16810.
3. 3-Hydroxy-3-methyl-2-oxobutanoic acid <=> (R)-2,3-Dihydroxy-3-methylbutanoate. (R)-2,3-Dihydroxy-3-methylbutanoate + NADP+ <=> 3-Hydroxy-3-methyl-2-oxobutanoic acid + NADPH + H+ (R04440, EC 1.1.1.86). Catalysed by ketol-acid reductoisomerase: BL01_16810.
* Alternative to steps 2-3: (S)-2-Acetolactate => (R)-2,3-Dihydroxy-3-methylbutanoate. (R)-2,3-Dihydroxy-3-methylbutanoate + NADP+ <=> (S)-2-Acetolactate + NADPH + H+ (R04439, EC 1.1.1.86). Catalysed by ketol-acid reductoisomerase: BL01_16810.
4. (R)-2,3-Dihydroxy-3-methylbutanoate => 3-Methyl-2-oxobutanoic acid. (R)-2,3-Dihydroxy-3-methylbutanoate <=> 3-Methyl-2-oxobutanoic acid + H2O (R04441, EC 4.2.1.9). Catalysed by dihydroxy-acid dehydratase: BL01_06640.
5. 3-Methyl-2-oxobutanoic acid => L-Valine. L-Valine + 2-Oxoglutarate <=> 3-Methyl-2-oxobutanoic acid + L-Glutamate (R01214, EC 2.6.1.42). Catalysed by branched-chain amino acid aminotransferase: BL01_10840.
6. New starting compound: 2-Oxobutanoate => (S)-2-Aceto-2-hydroxybutanoate. Pyruvate + 2-Oxobutanoate <=> (S)-2-Aceto-2-hydroxybutanoate + CO2 (R08648, EC 2.2.1.6). Catalysed by acetolactate synthase I/II/III large subunit: BL01_11495, BL01_16820; acetolactate synthase I/III small subunit: BL01_16815.
7. (S)-2-Aceto-2-hydroxybutanoate <=> (R)-3-Hydroxy-3-methyl-2-oxopentanoate (R05069, EC 1.1.1.86). Catalysed by ketol-acid reductoisomerase: BL01_16810.
8. (R)-3-Hydroxy-3-methyl-2-oxopentanoate <=> (R)-2,3-Dihydroxy-3-methylpentanoate. (R)-2,3-Dihydroxy-3-methylpentanoate + NADP+ <=> (R)-3-Hydroxy-3-methyl-2-oxopentanoate + NADPH + H+ (R05068, EC 1.1.1.86). Catalysed by ketol-acid reductoisomerase: BL01_16810.
9. (R)-2,3-Dihydroxy-3-methylpentanoate => (S)-3-Methyl-2-oxopentanoic acid. (R)-2,3-Dihydroxy-3-methylpentanoate <=> (S)-3-Methyl-2-oxopentanoic acid + H2O (R05070, EC 4.2.1.9). Catalysed by dihydroxy-acid dehydratase: BL01_06640.
10. (S)-3-Methyl-2-oxopentanoic acid => L-Isoleucine. L-Isoleucine + 2-Oxoglutarate <=> (S)-3-Methyl-2-oxopentanoic acid + L-Glutamate (R02199, EC 2.6.1.42). Catalysed by branched-chain amino acid aminotransferase: BL01_10840.

[Leucine biosynthesis, 2-oxoisovalerate => 2-oxoisocaproate (module M00432, complete in this genome)]
1. 3-Methyl-2-oxobutanoic acid + Acetyl-CoA => alpha-Isopropylmalate. alpha-Isopropylmalate + CoA <=> Acetyl-CoA + 3-Methyl-2-oxobutanoic acid + H2O (R01213, EC 2.3.3.13). Catalysed by 2-isopropylmalate synthase: BL01_12815.
2. alpha-Isopropylmalate <=> (2R,3S)-3-Isopropylmalate. alpha-Isopropylmalate <=> 2-Isopropylmaleate + H2O (R03968, EC 4.2.1.33). Catalysed by 3-isopropylmalate/(R)-2-methylmalate dehydratase large subunit: BL01_13105; 3-isopropylmalate/(R)-2-methylmalate dehydratase small subunit: BL01_13100. Then: (2R,3S)-3-Isopropylmalate <=> 2-Isopropylmaleate + H2O (R04001, EC 4.2.1.33). Catalysed by 3-isopropylmalate/(R)-2-methylmalate dehydratase large subunit: BL01_13105; 3-isopropylmalate/(R)-2-methylmalate dehydratase small subunit: BL01_13100.
3. (2R,3S)-3-Isopropylmalate => 4-Methyl-2-oxopentanoate. (2R,3S)-3-Isopropylmalate + NAD+ <=> (2S)-2-Isopropyl-3-oxosuccinate + NADH + H+ (R04426, EC 1.1.1.85). Catalysed by 3-isopropylmalate dehydrogenase: BL01_13090. Then: 4-Methyl-2-oxopentanoate + CO2 <=> (2S)-2-Isopropyl-3-oxosuccinate (R01652). Non-enzymatic.

[Isoleucine biosynthesis, pyruvate => 2-oxobutanoate (module M00535, partly present)]
1. Pyruvate => (R)-2-Methylmalate. Reaction R07399. No gene is listed for this step.
2. (R)-2-Methylmalate => 2-Methylmaleate. (R)-2-Methylmalate <=> 2-Methylmaleate + H2O (R03896, EC 4.2.1.35). Catalysed by 3-isopropylmalate/(R)-2-methylmalate dehydratase large subunit: BL01_13105; 3-isopropylmalate/(R)-2-methylmalate dehydratase small subunit: BL01_13100.
3. 2-Methylmaleate => D-erythro-3-Methylmalate. 2-Methylmaleate + H2O <=> D-erythro-3-Methylmalate (R03898, EC 4.2.1.35). Catalysed by 3-isopropylmalate/(R)-2-methylmalate dehydratase large subunit: BL01_13105; 3-isopropylmalate/(R)-2-methylmalate dehydratase small subunit: BL01_13100.
4. D-erythro-3-Methylmalate => 2-Oxobutanoate. 2-Oxobutanoate + CO2 + NADH + H+ <=> D-erythro-3-Methylmalate + NAD+ (R00994, EC 1.1.1.85). Catalysed by 3-isopropylmalate dehydrogenase: BL01_13090.

[Further reactions]
* L-Threonine => 2-Oxobutanoate. L-Threonine <=> 2-Oxobutanoate + Ammonia (R00996, EC 4.3.1.19). Catalysed by threonine dehydratase: BL01_00465, BL01_13950.
* 3-Methyl-2-oxobutanoic acid <=> L-Valine. L-Valine + Pyruvate <=> 3-Methyl-2-oxobutanoic acid + L-Alanine (R01215, EC 2.6.1.66). Catalysed by alanine-synthesizing transaminase: BL01_02670.
* L-Leucine <=> 4-Methyl-2-oxopentanoate. L-Leucine + 2-Oxoglutarate <=> 4-Methyl-2-oxopentanoate + L-Glutamate (R01090, EC 2.6.1.42). Catalysed by branched-chain amino acid aminotransferase: BL01_10840.

[Modules complete in this genome]
* Valine/isoleucine biosynthesis, pyruvate => valine / 2-oxobutanoate => isoleucine (M00019)
* Isoleucine biosynthesis, threonine => 2-oxobutanoate => isoleucine (M00570)
* Leucine biosynthesis, 2-oxoisovalerate => 2-oxoisocaproate (M00432)
